# Quorum sensing - Erythrobacter sp. SDW2
KEGG pathway erys02024
Organism: Erythrobacter sp. SDW2 (Prokaryotes > Bacteria > Alphaproteobacteria > Erythrobacter)
The steps and any description are KEGG's general ones. This genome's genes are matched to them by orthology.
Only part of this genome's gene assignments is listed here.
Class: Cellular Processes > Cellular community - prokaryotes

Genes
  ribA (LY632_03645): GTP cyclohydrolase II [K01497; EC 3.5.4.25]
  trpE (LY632_08300): anthranilate synthase component I [K01657; EC 4.1.3.27]
  LY632_08285: aminodeoxychorismate/anthranilate synthase component II [K01658; EC 4.1.3.27]
  LY632_02420: long-chain-fatty-acid---CoA ligase [K01897; EC 6.2.1.3]
  LY632_02840: long-chain-fatty-acid---CoA ligase [K01897; EC 6.2.1.3]
  secA (LY632_09680): preprotein translocase subunit SecA [K03070; EC 7.4.2.8]
  secB (LY632_14210): preprotein translocase subunit SecB [K03071]
  secE (LY632_04505): preprotein translocase subunit SecE [K03073]
  secG (LY632_08315): preprotein translocase subunit SecG [K03075]
  secY (LY632_06720): preprotein translocase subunit SecY [K03076]
  ffh (LY632_07330): signal recognition particle subunit SRP54 [K03106; EC 3.6.5.4]
  ftsY (LY632_10360): fused signal recognition particle receptor [K03110]
  yajC (LY632_10665): preprotein translocase subunit YajC [K03210]
  yidC (LY632_00075): YidC/Oxa1 family membrane protein insertase [K03217]
  hfq (LY632_08520): host factor-I protein [K03666]
  ribD (LY632_13695): diaminohydroxyphosphoribosylaminopyrimidine deaminase / 5-amino-6-(5-phosphoribosylamino)uracil reductase [K11752; EC 3.5.4.26, 1.1.1.193]
